Cardiolipin Biosynthesis CL(18:0/18:4(6Z,9Z,12Z,15Z)/18:4(6Z,9Z,12Z,15Z)/22:6(4Z,7Z,10Z,13Z,16Z,19Z)) (SMP0650797)

Organism: Rattus norvegicus
Category: Metabolite Pathway / Metabolic

Summary:
Cardiolipin (CL) is an important component of the inner mitochondrial membrane where it constitutes about 20% of the total lipid composition. It is essential for the optimal function of numerous enzymes that are involved in mitochondrial energy metabolism (Wikipedia). Cardiolipin biosynthesis occurs mainly in the mitochondria, but there also exists an alternative synthesis route for CDP-diacylglycerol that takes place in the endoplasmic reticulum. This second route may supplement this pathway. All membrane-localized enzymes are coloured dark green in the image. First, dihydroxyacetone phosphate (or glycerone phosphate) from glycolysis is used by the cytosolic enzyme glycerol-3-phosphate dehydrogenase [NAD(+)] to synthesize sn-glycerol 3-phosphate. Second, the mitochondrial outer membrane enzyme glycerol-3-phosphate acyltransferase esterifies an acyl-group to the sn-1 position of sn-glycerol 3-phosphate to form 1-acyl-sn-glycerol 3-phosphate (lysophosphatidic acid or LPA). Third, the enzyme 1-acyl-sn-glycerol-3-phosphate acyltransferase converts LPA into phosphatidic acid (PA or 1,2-diacyl-sn-glycerol 3-phosphate) by esterifying an acyl-group to the sn-2 position of the glycerol backbone. PA is then transferred to the inner mitochondrial membrane to continue cardiolipin synthesis. Fourth, magnesium-dependent phosphatidate cytidylyltransferase catalyzes the conversion of PA into CDP-diacylglycerol. Fifth, CDP-diacylglycerol--glycerol-3-phosphate 3-phosphatidyltransferase synthesizes phosphatidylglycerophosphate (PGP). Sixth, phosphatidylglycerophosphatase and protein-tyrosine phosphatase dephosphorylates PGP to form phosphatidylglycerol (PG). Last, cardiolipin synthase catalyzes the synthesis of cardiolipin by transferring a phosphatidyl group from a second CDP-diacylglycerol to PG. It requires a divalent metal cation cofactor.

References:
PMID 15057822, PMID 22673903, PMID 15489334, PMID 15632090